Cardiolipin Biosynthesis CL(18:2(9Z,12Z)/18:3(6Z,9Z,12Z)/20:0/20:5(5Z,8Z,11Z,14Z,17Z)) (SMP0085317, PW086335)

Organism: Caenorhabditis elegans
Category: Metabolite Pathway / Metabolic

Description
Cardiolipin (CL) is an important component of the inner mitochondrial membrane where it constitutes about 20% of the total lipid composition. It is essential for the optimal function of numerous enzymes that are involved in mitochondrial energy metabolism (Wikipedia). Cardiolipin biosynthesis occurs mainly in the mitochondria, but there also exists an alternative synthesis route for CDP-diacylglycerol that takes place in the endoplasmic reticulum. This second route may supplement this pathway. All membrane-localized enzymes are coloured dark green in the image. First, dihydroxyacetone phosphate (or glycerone phosphate) from glycolysis is used by the cytosolic enzyme glycerol-3-phosphate dehydrogenase [NAD(+)] to synthesize sn-glycerol 3-phosphate. Second, the mitochondrial outer membrane enzyme glycerol-3-phosphate acyltransferase esterifies an acyl-group to the sn-1 position of sn-glycerol 3-phosphate to form 1-acyl-sn-glycerol 3-phosphate (lysophosphatidic acid or LPA). Third, the enzyme 1-acyl-sn-glycerol-3-phosphate acyltransferase converts LPA into phosphatidic acid (PA or 1,2-diacyl-sn-glycerol 3-phosphate) by esterifying an acyl-group to the sn-2 position of the glycerol backbone. PA is then transferred to the inner mitochondrial membrane to continue cardiolipin synthesis. Fourth, magnesium-dependent phosphatidate cytidylyltransferase catalyzes the conversion of PA into CDP-diacylglycerol. Fifth, CDP-diacylglycerol--glycerol-3-phosphate 3-phosphatidyltransferase synthesizes phosphatidylglycerophosphate (PGP). Sixth, phosphatidylglycerophosphatase and protein-tyrosine phosphatase dephosphorylates PGP to form phosphatidylglycerol (PG). Last, cardiolipin synthase catalyzes the synthesis of cardiolipin by transferring a phosphatidyl group from a second CDP-diacylglycerol to PG.

Reactions and transport
1. NADH + Dihydroxyacetone phosphate + Hydrogen Ion => NAD + Glycerol 3-phosphate; enzyme: Glycerol-3-phosphate dehydrogenase [NAD(+)], cytoplasmic (gpdh-2)
2. Linoleoyl-CoA + Glycerol 3-phosphate => Coenzyme A + LPA(18:2(9Z,12Z)/0:0); enzyme: Probable glycerol-3-phosphate acyltransferase, mitochondrial (acl-6)
3. LPA(18:2(9Z,12Z)/0:0) + gamma-Linolenoyl-CoA => Coenzyme A + PA(18:2(9Z,12Z)/18:3(6Z,9Z,12Z)); enzyme: Putative 1-acyl-sn-glycerol-3-phosphate acyltransferase acl-1 (acl-1)
4. Transport: PA(18:2(9Z,12Z)/18:3(6Z,9Z,12Z)) [Mitochondrial Outer Membrane] => PA(18:2(9Z,12Z)/18:3(6Z,9Z,12Z)) [Mitochondrial Inner Membrane]
5. PA(18:2(9Z,12Z)/18:3(6Z,9Z,12Z)) + Cytidine triphosphate => CDP-DG(18:2(9Z,12Z)/18:3(6Z,9Z,12Z)) + Pyrophosphate; enzyme: Phosphatidate cytidylyltransferase (cdgs-1); EC 2.7.7.41
6. CDP-DG(18:2(9Z,12Z)/18:3(6Z,9Z,12Z)) + Glycerol 3-phosphate => Cytidine monophosphate + PGP(18:2(9Z,12Z)/18:3(6Z,9Z,12Z)); enzyme: CDP-diacylglycerol--glycerol-3-phosphate 3-phosphatidyltransferase (pgs-1); EC 2.7.8.5
7. Water + PGP(18:2(9Z,12Z)/18:3(6Z,9Z,12Z)) => Phosphate + PG(18:2(9Z,12Z)/18:3(6Z,9Z,12Z)); enzyme: Uncharacterized protein (F13D11.3)
8. CDP-DG(20:0/20:5(5Z,8Z,11Z,14Z,17Z)) + PG(18:2(9Z,12Z)/18:3(6Z,9Z,12Z)) => Cytidine monophosphate + CL(18:2(9Z,12Z)/18:3(6Z,9Z,12Z)/20:0/20:5(5Z,8Z,11Z,14Z,17Z)); enzyme: Probable cardiolipin synthase (CMP-forming) (crls-1)

Linked pathways
Glycolysis via Dihydroxyacetone phosphate

Proteins
Probable glycerol-3-phosphate dehydrogenase 2 (gpdh-2, P34517); Probable cardiolipin synthase (CMP-forming) (crls-1, O01916); Uncharacterized protein (F13D11.3, Q19388); CDP-diacylglycerol--glycerol-3-phosphate 3-phosphatidyltransferase (pgs-1, Q9BL79); Phosphatidate cytidylyltransferase (cdgs-1, P53439); Putative 1-acyl-sn-glycerol-3-phosphate acyltransferase acl-1 (acl-1, Q93841); Probable glycerol-3-phosphate acyltransferase, mitochondrial (acl-6, Q22949)

Metabolites
CDP-DG(18:2(9Z,12Z)/18:3(6Z,9Z,12Z)); CDP-DG(20:0/20:5(5Z,8Z,11Z,14Z,17Z)); CL(18:2(9Z,12Z)/18:3(6Z,9Z,12Z)/20:0/20:5(5Z,8Z,11Z,14Z,17Z)); Coenzyme A; Cytidine monophosphate; Cytidine triphosphate; Dihydroxyacetone phosphate; Glycerol 3-phosphate; Hydrogen Ion; LPA(18:2(9Z,12Z)/0:0); Linoleoyl-CoA; NAD; NADH; PA(18:2(9Z,12Z)/18:3(6Z,9Z,12Z)); PG(18:2(9Z,12Z)/18:3(6Z,9Z,12Z)); PGP(18:2(9Z,12Z)/18:3(6Z,9Z,12Z)); Phosphate; Pyrophosphate; Water; gamma-Linolenoyl-CoA

References
PMID 22409430, PMID 28978773, PMID 26121959, PMID 7906398, PMID 9851916, PMID 24449268